Alanine and aspartate metabolism in Mycobacterium abscessus 5S 0708
Subsystem of AGORA2 Mycobacterium abscessus 5S 0708, a genome-scale metabolic model of Mycobacterium abscessus 5S 0708, version 2.01. It holds 9 reactions and 14 genes.
Reactions are grouped by the subsystem they have in other AGORA2 strains.

1. L-alanine dehydrogenase, EC 1.4.1.1
   L-alanine + H2O + NAD+ -> H+ + NADH + Ammonium + Pyruvate  (cytoplasm)
   Genes: 1001730.3.5197.peg

2. ala-L[c]:3-oxopropanoate aminotransferase, EC 2.6.1.18
   2-methyl-3-oxopropanoate + L-alanine <-> (S)-3-aminoisobutyric acid + Pyruvate  (cytoplasm)
   Genes: HJ89_RS13315
   MetaNetX MNXR6030

3. Alanine Racemase, EC 5.1.1.1
   L-alanine <-> D-alanine  (cytoplasm)
   Genes: 1001730.3.2973.peg
   Rhea 20252; KEGG R00401; MetaNetX MNXR95693

4. D-alanine--D-alanine ligase (EC 6.3.2.4)
   2 D-alanine + ATP -> ADP + D-Alanyl-D-alanine + H+ + phosphate  (cytoplasm)
   MetaNetX MNXR614

5. Argininosuccinate Lyase, EC 4.3.2.1
   N(omega)-(L-Arginino)succinate <-> L-arginine + Fumarate  (cytoplasm)
   Genes: 1001730.3.1649_26.peg or 1001730.3.362_25.peg
   Rhea 24023; KEGG R01086; MetaNetX MNXR95948

6. Argininosuccinate Synthase, EC 6.3.4.5
   L-aspartate + ATP + L-citrulline -> AMP + N(omega)-(L-Arginino)succinate + H+ + Diphosphate  (cytoplasm)
   Genes: 1001730.3.1648_23.peg
   Rhea 10935; KEGG R01954; MetaNetX MNXR95949

7. Asparagine Synthase (Glutamine-Hydrolysing), EC 6.3.5.4
   L-aspartate + ATP + L-glutamine + H2O -> AMP + L-asparagine + L-glutamate + H+ + Diphosphate  (cytoplasm)
   Genes: 1001730.3.1331_11.peg
   Rhea 12231; KEGG R00578; MetaNetX MNXR96059

8. L-Asparagine Amidohydrolase / Cyanoamino Acid Metabolism / Nitrogen Metabolism Ec:3.5.1.1 Ec:3.5.1.38
   L-asparagine + H2O -> L-aspartate + Ammonium  (cytoplasm)
   Genes: 1001730.3.4513_15.peg
   MetaNetX MNXR81754

9. Aspartate Transaminase, EC 2.6.1.1
   2-Oxoglutarate + L-aspartate <-> L-glutamate + Oxaloacetate  (cytoplasm)
   Genes: 1001730.3.2542.peg or 1001730.3.2807.peg or 1001730.3.3629.peg or 1001730.3.4386.peg or 1001730.3.472.peg or 1001730.3.497.peg
   Rhea 21827; KEGG R00355; MetaNetX MNXR96079